Arginine and proline metabolism in an organism or community that the file does not name
Subsystem of GCF_964249895.1 (pascalaldo/bigg_models_data), a genome-scale metabolic model of an organism or community that the file does not name. It holds 18 reactions and 18 genes.
The model file names no subsystems; reactions are grouped by the subsystem or pathway that their identifiers have in BiGG, VMH, KEGG or MetaCyc, so a group may be only a fragment of its pathway.

- 4-Aminobutanal + H2O + NAD+ => 4-Aminobutanoate + 2 H+ + NADH in the cytosol. Aminobutyraldehyde dehydrogenase (EC 1.2.1.-, 1.2.1.19, 1.2.1.3), encoded by CLOINNGCF_964249895_13975. Rhea 19105, 19106; KEGG R02549; MetaNetX MNXR95191.
- N2-Acetyl-L-ornithine + H2O => Acetate + Ornithine in the cytosol. Acetylornithine deacetylase (EC 3.5.1.14, 3.5.1.16), encoded by CLOINNGCF_964249895_09170. Rhea 15941, 15942; KEGG R00669; MetaNetX MNXR95377.
- Carbamoyl phosphate + Ornithine <=> L-Citrulline + H+ + Phosphate in the cytosol. Ornithine carbamoyltransferase (EC 2.1.3.3), encoded by CLOINNGCF_964249895_19515. Rhea 19513, 19514; KEGG R01398; MetaNetX MNXR102137.
- L-Aspartate + ATP + L-Citrulline => AMP + N(omega)-(L-Arginino)succinate + H+ + Diphosphate in the cytosol. Argininosuccinate synthase (EC 6.3.4.5), encoded by CLOINNGCF_964249895_19545. Rhea 10932, 10933; KEGG R01954; MetaNetX MNXR138060.
- N(omega)-(L-Arginino)succinate <=> L-Arginine + Fumarate in the cytosol. Argininosuccinate lyase (EC 4.3.2.1), encoded by CLOINNGCF_964249895_19540. Rhea 24020, 24021; KEGG R01086; MetaNetX MNXR138059.
- N2-Acetyl-L-ornithine + 2-Oxoglutarate <=> N-Acetyl-L-glutamate 5-semialdehyde + L-Glutamate in the cytosol. Acetylornithine transaminase (EC 2.6.1.11), encoded by CLOINNGCF_964249895_19520. Rhea 18049, 18050; KEGG R02283; MetaNetX MNXR95388.
- N-Acetyl-L-glutamate 5-semialdehyde + NADP+ + Phosphate <=> N-Acetyl-L-glutamyl 5-phosphate + H+ + NADPH in the cytosol. N-acetyl-g-glutamyl-phosphate reductase (EC 1.2.1.38), encoded by CLOINNGCF_964249895_19535. Rhea 21588, 21589; KEGG R03443; MetaNetX MNXR95530.
- Acetyl-CoA + L-Glutamate => N-Acetyl-L-glutamate + CoA + H+ in the cytosol. N-acetylglutamate synthase (EC 2.3.1.1), encoded by CLOINNGCF_964249895_19530. Rhea 24292, 24293; KEGG R00259; MetaNetX MNXR95259.
- N-Acetyl-L-glutamate + ATP => N-Acetyl-L-glutamyl 5-phosphate + ADP in the cytosol. Acetylglutamate kinase (EC 2.7.2.8), encoded by CLOINNGCF_964249895_19525. Rhea 14629, 14630; KEGG R02649; MetaNetX MNXR95256.
- ATP + L-Glutamate => ADP + L-Glutamate 5-phosphate in the cytosol. Glutamate 5-kinase (EC 2.7.2.11), encoded by CLOINNGCF_964249895_15210. Rhea 14877, 14878; KEGG R00239; MetaNetX MNXR100277.
- L-Glutamate 5-phosphate + H+ + NADPH => L-Glutamate 5-semialdehyde + NADP+ + Phosphate in the cytosol. Glutamate-5-semialdehyde dehydrogenase (EC 1.2.1.41), encoded by CLOINNGCF_964249895_15215. Rhea 19541, 19542; KEGG R03313; MetaNetX MNXR99896.
- L-Glutamate 5-semialdehyde => 1-Pyrroline-5-carboxylate + H2O + H+ in the cytosol. L-glutamate 5-semialdehyde dehydratase (spontaneous), spontaneous (no gene). Rhea 28234, 28235; KEGG R03314; MetaNetX MNXR99897.
- 1-Pyrroline-5-carboxylate + 2 H+ + NADPH => NADP+ + L-Proline in the cytosol. Pyrroline-5-carboxylate reductase (EC 1.5.1.2), encoded by CLOINNGCF_964249895_15170 or CLOINNGCF_964249895_16585. Rhea 14109, 14110; KEGG R01251; MetaNetX MNXR102302.
- 1-Pyrroline-5-carboxylate + 2 H+ + NADH => NAD+ + L-Proline in the cytosol. Pyrroline-5-carboxylate reductase(nadh) (EC 1.5.1.2, 1.5.99.8), encoded by CLOINNGCF_964249895_15170 or CLOINNGCF_964249895_16585. Rhea 14105, 14106; KEGG R01248; MetaNetX MNXR102303.
- H2O + L-Prolinylglycine => Glycine + L-Proline in the cytosol. Aminopeptidase (pro-gly), encoded by CLOINNGCF_964249895_17450. Rhea 28799, 28800; MetaNetX MNXR95829.
- 2 ATP + L-Glutamine + H2O + Bicarbonate => 2 ADP + Carbamoyl phosphate + L-Glutamate + 2 H+ + Phosphate in the cytosol. Carbamoyl-phosphate synthase (glutamine-hydrolysing) (EC 6.3.5.5), encoded by CLOINNGCF_964249895_19550 or CLOINNGCF_964249895_19605 or (CLOINNGCF_964249895_11120 and CLOINNGCF_964249895_11125). Rhea 18633, 18634; KEGG R00575; MetaNetX MNXR96485.
- L 1 Pyrroline 3 hydroxy 5 carboxylate + 2 H+ + NADPH <=> Trans 4 Hydroxy L proline + NADP+ in the cytosol. L hydroxyproline reductase  NADP (EC 1.5.1.12, 1.5.1.2), encoded by CLOINNGCF_964249895_16585. KEGG R03293; MetaNetX MNXR100699.
- Trans 4 Hydroxy L proline + NAD+ <=> L 1 Pyrroline 3 hydroxy 5 carboxylate + 2 H+ + NADH in the cytosol. Trans-4-Hydroxy-L-proline:NAD+ 5-oxidoreductase Arginine and proline metabolism EC:1.5.1.2 (EC 1.5.1.12), encoded by CLOINNGCF_964249895_16585. KEGG R03291; MetaNetX MNXR100698.